Tyrosine metabolism in Culturomica massiliensis Marseille P2698
Subsystem of EMBL GEMs Culturomica massiliensis Marseille P2698, a genome-scale metabolic model of Culturomica massiliensis Marseille P2698. It holds 3 reactions.
The model file names no subsystems; reactions are grouped by the subsystem or pathway that their identifiers have in BiGG, VMH, KEGG or MetaCyc, so a group may be only a fragment of its pathway.

1. 4 carboxy 2 hydroxymuconate 6 semialdehyde dehydrogenase, EC 1.2.1.60
   H2O + NAD+ + 2-Hydroxy-5-carboxymethylmuconate-Semialdehyde → 2 H+ + NADH + 5-Carboxymethyl-2-hydroxymuconate  (cytosol)

2. 5 carboxymethyl 2 hydroxymuconate delta isomerase, EC 5.3.3.10
   5-Carboxymethyl-2-hydroxymuconate → 5-Carboxy-2-oxohept-3-enedioate  (cytosol)

3. 5 carboxy 2 oxohept 3 enedioate decarboxylation
   H+ + 5-Carboxy-2-oxohept-3-enedioate → CO2 + 2-Hydroxyhepta-2-4-dienedioate  (cytosol)